One subsystem of Path2Models BMID000000141653, a genome-scale metabolic model of Caldisericum exile (strain DSM 21853 / NBRC 104410 / AZM16c01): 4 reactions and 3 genes.
The model assigns no subsystems; reactions are grouped by the KEGG pathway of their KEGG reaction, so a group may be only a fragment of its pathway. Arrows are two-way because the pipeline did not curate directions.

reaction | equation | compartment | EC | gene rule | PMID
Hydrogen selenide:NADP+ oxidoreductase | 2 H(+) + 3 H2O + 3 NADP(+) + hydrogen selenide ⇌ 5 H(+) + selenous acid + 3 NADPH | intracellular | 1.8.1.2, 1.8.1.9 | CSE_09650 | -
Selenomethionine:tRNAMet ligase (AMP-forming) | diphosphate(3-) + AMP + Sem-tRNA(Met) ⇌ L-selenomethionine + ATP + tRNA(Met) | intracellular | 6.1.1.10 | CSE_09610 | -
Selenocystathionine L-homocysteine-lyase (deaminating) | 2 H(+) + NH4(+) + pyruvate + selenohomocysteine ⇌ 2 H(+) + L-selenocystathionine + H2O | intracellular | 4.4.1.8 | CSE_05400 | -
methaneselenol:NADP+ oxidoreductase | 2 H2O + 2 NADP(+) + methylselenol ⇌ 2 H(+) + Methylselenic acid + 2 NADPH | intracellular | 1.8.1.9 | CSE_09650 | -

Genes: CSE_09650, CSE_09610, CSE_05400

Subsystem: Selenocompound metabolism